Riboflavin metabolism in Clostridioides difficile BI1
Subsystem of 699034.5 (emmamglass/PATHGENN), a genome-scale metabolic model of Clostridioides difficile BI1. It holds 10 reactions and 15 genes.
The model file names no subsystems; reactions are grouped by the subsystem or pathway that their identifiers have in BiGG, VMH, KEGG or MetaCyc, so a group may be only a fragment of its pathway.
The model names genes by KEGG entries, such as vhl:BME96_15615. These are probably homologs, not this organism's own genes.

reaction | equation | compartment | EC | gene rule | PMID
5-amino-6-(5-phosphoribitylamino)uracil phosphatase | 5-Amino-6--5-phosphoribitylaminouracil + H2O → 4--1-D-Ribitylamino-5-aminouracil + Phosphate | cytosol | 3.1.3.-, 3.1.3.104 | vhl:BME96_15615 or bso:BSNT_06749 or fpd:CTM68_09610 or ebm:SG0102_09960 or bha:BH0497 or erm:EYR00_04730 or sje:AAV35_001515 | -
5-amino-6-(D-ribitylamino)uracil butanedionetransferase | 4--1-D-Ribitylamino-5-aminouracil + 3-4-dihydroxy-2-butanone4-phosphate → 6-7-Dimethyl-8--1-D-ribityllumazine + 2 H2O + Phosphate + H+ | cytosol | 2.5.1.78 | cdc:CD196_1620 | -
6,7-Dimethyl-8-(1-D-ribityl)lumazine:6,7-dimethyl-8-(1-D-ribityl) | H+ + 2 6-7-Dimethyl-8--1-D-ribityllumazine → Riboflavin + 4--1-D-Ribitylamino-5-aminouracil | cytosol | 2.5.1.9 | cdf:CD630_16990 | -
ATP:riboflavin 5'-phosphotransferase | Riboflavin + ATP ⇌ FMN + ADP | cytosol | 2.7.1.26 | cdc:CD196_1177 or fsa:C5Q98_01020 or sbr:SY1_23010 | -
ATP:FMN adenylyltransferase | ATP + FMN → FAD + PPi | cytosol | 2.7.7.2 | cdc:CD196_1177 or fsa:C5Q98_01020 or sbr:SY1_23010 | -
Fmn Hydrolase | H2O + FMN → Phosphate + H+ + Riboflavin | cytosol | 3.1.3.-, 3.1.3.102, 3.1.3.2 | ebm:SG0102_09960 or erm:EYR00_04730 | -
3,4-Dihydroxy-2-butanone 4-phosphate synthase | D-Ribulose5-phosphate → 3-4-dihydroxy-2-butanone4-phosphate + Formate + H+ | cytosol | 4.1.99.12 | cdf:CD630_16980 | -
GTP 7,8-8,9-dihydrolase (diphosphate-forming) | 3 H2O + GTP → 2,5-Diamino-6-(5'-phosphoribosylamino)-4-pyrimidineone + PPi + Formate + 3 H+ | cytosol | 3.5.4.25 | cdf:CD630_16980 or arn:CGK93_10245 | -
2,5-Diamino-6-hydroxy-4-(5-phosphoribosylamino)-pyrimidine 2-aminohydrolase | H2O + H+ + 2,5-Diamino-6-(5'-phosphoribosylamino)-4-pyrimidineone → 5-Amino-6--5-phosphoribosylaminouracil + NH3 | cytosol | 3.5.4.26 | cdc:CD196_1623 | -
5-Amino-6-(5-Phosphoribitylamino)Uracil:Nadp+ 1'-Oxidoreductase | NADP + 5-Amino-6--5-phosphoribitylaminouracil ⇌ NADPH + H+ + 5-Amino-6--5-phosphoribosylaminouracil | cytosol | 1.1.1.193 | cdc:CD196_1623 | -